One subsystem of Model Exported from COBRA Toolbox (arendma/COMMIT), a genome-scale metabolic model of Chlamydomonas reinhardtii: 58 reactions and 65 genes.

reaction | equation | compartment | EC | gene rule | PMID
heme c ligase (mitochondria) | Apocytochrome c + Protoheme <-> Cytochrome c | mitochondria | 4.4.1.17 | Cre12.g525700.t1.2 or Cre16.g690050.t1.2 | -
chlorophyllase | Chlorophyll a + H2O -> Chlorophyllide a + Phytol | chloroplast | 3.1.1.14 | Cre12.g484750.t1.1 or Cre03.g148750.t1.2 | -
chlorophyllide a demetalase | Chlorophyllide a <-> Magnesium + Pheophorbide a | chloroplast | - | - | -
Mg-protoporphyrin IX magnesium-lyase | ATP + H2O + Magnesium + Protoporphyrin IX -> ADP + H+ + Magnesium protoporphyrin IX + Phosphate | chloroplast | 6.6.1.1 | (Cre05.g242000.t1.2 and Cre11.g477625.t1.1 and Cre06.g306300.t1.2) or (Cre05.g242000.t1.2 and Cre07.g325500.t1.1 and Cre06.g306300.t1.2) or (Cre05.g242000.t1.2 and Cre11.g477625.t1.1 and Cre12.g510800.t1.2) or (Cre05.g242000.t1.2 and Cre07.g325500.t1.1 and Cre12.g510800.t1.2) | -
S-adenosyl-L-methionine:Mg-protoporphyrin IX methyltransferase | S-Adenosyl-L-methionine + Magnesium protoporphyrin IX <-> S-Adenosyl-L-homocysteine + H+ + Magnesium protoporphyrin IX monomethyl ester | chloroplast | - | Cre12.g498550.t1.1 | -
Mg-protoporphyrin IX monomethyl ester (oxidative) cyclase I | H+ + Magnesium protoporphyrin IX monomethyl ester + NADPH + O2 -> H2O + 13(1)-Hydroxy-magnesium-protoporphyrin IX 13-monomethyl ester + NADP+ | chloroplast | - | Cre12.g510050.t1.2 or Cre07.g346050.t1.2 or Cre07.g346050.t2.1 | -
Mg-protoporphyrin IX monomethyl ester (oxidative) cyclase II | 2 H+ + 13(1)-Hydroxy-magnesium-protoporphyrin IX 13-monomethyl ester + NADPH + O2 -> 2 H2O + NADP+ + 13(1)-Oxo-magnesium-protoporphyrin IX 13-monomethyl ester | chloroplast | 1.14.13.81 | Cre12.g510050.t1.2 or Cre07.g346050.t1.2 or Cre07.g346050.t2.1 | -
Mg-protoporphyrin IX monomethyl ester (oxidative) cyclase III | NADPH + O2 + 13(1)-Oxo-magnesium-protoporphyrin IX 13-monomethyl ester -> Divinylprotochlorophyllide a + 2 H2O + NADP+ | chloroplast | - | Cre12.g510050.t1.2 or Cre07.g346050.t1.2 or Cre07.g346050.t2.1 | -
divinylprotochlorophyllide vinyl-reductase | Divinylprotochlorophyllide a + H+ + NADPH <-> NADP+ + Protochlorophyllide a | chloroplast | - | Cre01.g042800.t1.2 | -
protochlorophyllide oxidoreductase (light-dependent, 450 nm) | H+ + NADPH + Protochlorophyllide a + photon (417 to 472 nm, indigo/blue) -> Chlorophyllide a + NADP+ | chloroplast | - | Cre01.g015350.t1.1 | -
chlorophyllide a oxidase | Chlorophyllide a + O2 <-> Chlorophyllide b + H2O | chloroplast | - | Cre01.g043350.t1.2 | -
7(1)-hydroxychlorophyllide-a:NADP+ oxidoreductase | Chlorophyllide b + H+ + NADPH -> 7(1)-Hydroxychlorophyllide a + NADP+ | chloroplast | - | Cre12.g517700.t1.2 or Cre14.g608800.t1.2 | -
divinyl chlorophyllide vinyl-reductase | Divinyl chlorophyllide a + H+ + NADPH <-> Chlorophyllide a + NADP+ | chloroplast | 1.3.1.75 | Cre01.g042800.t1.2 | -
protochlorophyllide oxidoreductase (light-dependent, 648 nm) | H+ + NADPH + Protochlorophyllide a + photon (608 to 666 nm, orange/red) -> Chlorophyllide a + NADP+ | chloroplast | - | Cre01.g015350.t1.1 | -
protochlorophyllide reductase (light-independent) | 2 ATP + Reduced ferredoxin + 2 H2O + Protochlorophyllide a -> 2 ADP + Chlorophyllide a + Oxidized ferredoxin + 2 H+ + 2 Phosphate | chloroplast | - | Cre03.g193950.t1.2 and chlB and chlL and chlN | - Closed in the default model.
divinylprotochlorophyllide oxidoreductase (light-dependent, 450 nm) | Divinylprotochlorophyllide a + H+ + NADPH + photon (417 to 472 nm, indigo/blue) -> Divinyl chlorophyllide a + NADP+ | chloroplast | - | Cre01.g015350.t1.1 | -
divinylprotochlorophyllide oxidoreductase (light-dependent, 648 nm) | Divinylprotochlorophyllide a + H+ + NADPH + photon (608 to 666 nm, orange/red) -> Divinyl chlorophyllide a + NADP+ | chloroplast | - | Cre01.g015350.t1.1 | -
pheophorbide demethoxycarbonylase | 3 H+ + Pheophorbide a <-> methyl formate + Pyropheophorbide a | chloroplast | - | - | -
Phytol kinase | CTP + Phytol -> CDP + 2 H+ + Phytyl phosphate | chloroplast | - | Cre09.g396250.t1.2 or Cre06.g262450.t1.1 | -
chlorophyll a synthase (geranylgeranyl) | Chlorophyllide a + Geranylgeranyl diphosphate -> geranylgeranyl-Chlorophyllide a + H+ + Diphosphate | thylakoid Lumen | 2.5.1, 2.5.1.62 | Cre06.g294750.t1.2 | -
geranylgeranyl-chlorophyllide a reductase | geranylgeranyl-Chlorophyllide a + 3 H+ + 3 NADPH -> Chlorophyll a + 3 NADP+ | thylakoid Lumen | 1.3.1.83 | Cre01.g050950.t1.2 | -
chlorophyll a demetalase | Chlorophyll a + H+ <-> Magnesium + Pheophytin a | thylakoid Lumen | - | PSBW | -
chlorophyll a epimerase | Chlorophyll a <-> Chlorophyll a' | thylakoid Lumen | - | Cre10.g420350.t1.2 and Cre12.g486300.t1.2 and Cre12.g560950.t1.2 and Cre17.g724300.t1.2 and Cre02.g082500.t1.1 and Cre03.g165100.t1.2 and Cre09.g412100.t1.2 and Cre05.g238332.t1.1 | -
chlorophyll a synthase (phytyl) | Chlorophyllide a + Phytyl diphosphate -> Chlorophyll a + H+ + Diphosphate | thylakoid Lumen | 2.5.1.62 | Cre06.g294750.t1.2 | -
chlorophyll b synthase (geranylgeranyl) | Chlorophyllide b + Geranylgeranyl diphosphate -> geranylgeranyl-Chlorophyllide b + H+ + Diphosphate | thylakoid Lumen | - | Cre06.g294750.t1.2 | -
geranylgeranyl-chlorophyllide b reductase | geranylgeranyl-Chlorophyllide b + 3 H+ + 3 NADPH -> Chlorophyll b + 3 NADP+ | thylakoid Lumen | - | Cre01.g050950.t1.2 | -
chlorophyll b synthase (phytyl) | Chlorophyllide b + Phytyl diphosphate -> Chlorophyll b + H+ + Diphosphate | thylakoid Lumen | 2.5.1.62 | Cre06.g294750.t1.2 | -
heme o synthase (mitochondria) | trans,trans-Farnesyl diphosphate + H2O + Protoheme -> H+ + Heme O + Diphosphate | mitochondria | 2.5.1.- | Cre12.g516350.t1.2 | -
heme a synthase (mitochondria) | H2O + Heme O -> 5 H+ + Heme A | mitochondria | 1.3 | Cre02.g082700.t1.2 | -
heme oxygenase | 3 H+ + 3 NADPH + 3 O2 + Protoheme -> Biliverdin + Carbon monoxide + Fe2+ + 3 H2O + 3 NADP+ | cytosol | 1.14.99.3 | Cre11.g467753.t1.1 | -
coproporphyrinogen I oxidase | Coproporphyrinogen I + NADP+ <-> Coproporphyrin I + 5 H+ + NADPH | chloroplast | - | - | -
coproporphyrinogen III oxidase | Coproporphyrinogen III + 6 NADP+ <-> Coproporphyrin III + 6 NADPH | chloroplast | - | - | -
glutamate-1-semialdehyde aminotransferase | L-Glutamate 1-semialdehyde <-> 5-Amino-4-oxopentanoate + H+ | chloroplast | 5.4.3.8 | Cre03.g158000.t1.2 | -
porphobilinogen synthase | 2 5-Amino-4-oxopentanoate + H+ -> 2 H2O + Porphobilinogen | chloroplast | 4.2.1.24 | Cre02.g091050.t1.2 | -
porphobilinogen deaminase | H2O + 4 Porphobilinogen <-> Hydroxymethylbilane + 4 Ammonium | chloroplast | 2.5.1.61, 4.3.1.8 | Cre16.g663900.t1.2 or Cre02.g113850.t1.1 | -
uroporphyrinogen I synthase | Hydroxymethylbilane -> H2O + Uroporphyrinogen I | chloroplast | - | - | -
uroporphyrinogen I reductase | NADPH + Uroporphyrinogen I <-> 7 H+ + NADP+ + Uroporphyrin I | chloroplast | - | - | -
uroporphyrinogen decarboxylase (uroporphyrinogen I) | 4 H+ + Uroporphyrinogen I -> 4 CO2 + Coproporphyrinogen I | chloroplast | 4.1.1.37 | Cre11.g467700.t1.1 or Cre02.g073700.t1.2 or Cre02.g073700.t2.1 or Cre02.g076300.t1.1 | -
uroporphyrinogen III synthase | Hydroxymethylbilane -> H2O + Uroporphyrinogen III | chloroplast | 4.2.1.75 | Cre09.g409100.t1.2 | -
uroporphyrinogen III oxidase | NADP+ + Uroporphyrinogen III <-> 5 H+ + NADPH + Uroporphyrin III | chloroplast | - | - | -
uroporphyrinogen methyltransferase | 2 S-Adenosyl-L-methionine + Uroporphyrinogen III -> 2 S-Adenosyl-L-homocysteine + dihydrosirohydrochlorin + 2 H+ | chloroplast | 2.1.1.107 | Cre09.g396401.t1.1 or Cre12.g538650.t1.1 | -
precorrin 2 dehydrogenase | dihydrosirohydrochlorin + H+ + NADP+ <-> NADPH + Sirohydrochlorin | chloroplast | - | - | -
sirohydrochlorin ferrochelatase | Fe2+ + Sirohydrochlorin -> Siroheme | chloroplast | 4.99.1.4 | Cre04.g214100.t1.2 | -
uroporphyrinogen decarboxylase (uroporphyrinogen III) | 4 H+ + Uroporphyrinogen III -> 4 CO2 + Coproporphyrinogen III | chloroplast | 4.1.1.37 | Cre11.g467700.t1.1 or Cre02.g073700.t1.2 or Cre02.g073700.t2.1 or Cre02.g076300.t1.1 | -
coproporphyrinogen III oxidase (O2 required) | Coproporphyrinogen III + 2 H+ + 2 O2 -> 2 CO2 + 2 Hydrogen peroxide + Protoporphyrinogen IX | chloroplast | 1.3.3.3 | Cre02.g085450.t1.2 or Cre02.g092600.t1.2 | -
protoporphyrinogen IX oxidase | 3 O2 + Protoporphyrinogen IX -> 3 Hydrogen peroxide + Protoporphyrin IX | chloroplast | 1.3.3.4 | Cre09.g396300.t1.2 | -
ferrochelatase | Fe2+ + Protoporphyrin IX -> Protoheme | chloroplast | 4.99.1.1 | Cre07.g339750.t1.2 or Cre07.g339750.t2.1 | -
heme c ligase (chloroplast) | Apocytochrome c + Protoheme <-> Cytochrome c | chloroplast | 4.4.1.17 | Cre12.g525700.t1.2 or Cre16.g690050.t1.2 | -
heme oxygenase, chloroplast | 3 H+ + 3 NADPH + 3 O2 + Protoheme -> Biliverdin + Carbon monoxide + Fe2+ + 3 H2O + 3 NADP+ | chloroplast | - | Cre10.g423500.t1.2 | -
biliverdin reductase (nad(p)h) | Biliverdin + H+ + NADPH -> Bilirubin + NADP+ | chloroplast | 1.3.1.24 | Cre06.g300700.t1.1 | -
(3Z)-phycocyanobilin:ferredoxin oxidoreductase | Biliverdin + 2 Reduced ferredoxin -> 2 Oxidized ferredoxin + (2R,3Z)-phycocyanobilin | chloroplast | - | Cre13.g587100.t1.2 | -
ferroxidase | 4 Fe2+ + 4 H+ + O2 -> 4 Fe3+ + 2 H2O | chloroplast | 1.16.3.1 | Cre12.g531200.t1.1 or Cre09.g393150.t1.2 | -
apoferritin Fe3-loading reaction (spontaneous) | Apoferritin + Fe3+ -> Transferrin[Fe(III)]2 | chloroplast | - | Cre13.g574500.t1.1 and Cre09.g387800.t1.2 | -
transferrin[Fe(II)]2:NAD+ oxidoreductase | H+ + NADH + Transferrin[Fe(III)]2 <-> NAD+ + Transferrin[Fe(II)]2 | chloroplast | 1.16.1.2 | Cre04.g227400.t1.2 | -
release of Fe(II) from transferrin | Transferrin[Fe(II)]2 -> Apotransferrin + Fe2+ | chloroplast | - | Cre13.g574500.t1.1 and Cre09.g387800.t1.2 | -
coproporphyrinogen-III:S-adenosyl-L-methionine oxidoreductase(decarboxylating) | 2 S-Adenosyl-L-methionine + Coproporphyrinogen III -> 2 CO2 + 2 5'-Deoxyadenosine + 2 L-Methionine + Protoporphyrinogen IX | chloroplast | - | Cre03.g171461.t1.1 | -
glutamyl-tRNA reductase | L-Glutamyl-tRNA(Glu) + 2 H+ + NADPH -> L-Glutamate 1-semialdehyde + NADP+ + tRNA(Glu) | chloroplast | 1.2.1.70 | Cre07.g342150.t1.2 | -
glutamyl-tRNA synthetase | ATP + L-Glutamate + tRNA(Glu) -> AMP + L-Glutamyl-tRNA(Glu) + H+ + Diphosphate | chloroplast | 6.1.1, 6.1.1.17, 6.1.1.24 | - | -

Subsystem: Porphyrin and chlorophyll metabolism